nitrate reduction IV (dissimilatory) in an organism or community that the file does not name
Subsystem of Prokaryote_Universal (emmamglass/reconstructor), a genome-scale metabolic model of an organism or community that the file does not name. It holds 3 reactions.
The model file names no subsystems; reactions are grouped by the subsystem or pathway that their identifiers have in BiGG, VMH, KEGG or MetaCyc, so a group may be only a fragment of its pathway.

1. Nitrite Reductase (Cytochrome, Ammonia-Forming) (rxn17263_c), EC 1.7.2.2
   2 H2O + NH3 + 6 Cytochromes-C-Oxidized ⇌ 7 H+ + Nitrite + 6 A-REDUCED-TORY-PROTEIN  (cytosol)

2. Nitrite Reductase (Cytochrome, Ammonia-Forming) (rxn17264_c), EC 1.7.2.2
   2 H2O + NH3 + 6 Cytochromes-C-Oxidized ⇌ 7 H+ + Nitrite + 6 A-REDUCED-TORY-PROTEIN  (cytosol)

3. rxn47760_c, EC 1.9.6.1
   3 H+ + Nitrate + 2 A-REDUCED-TORY-PROTEIN ⇌ H2O + Nitrite + 2 Cytochromes-C-Oxidized  (cytosol)